Oxidative phosphorylation in Acinetobacter baumannii strain 470.3358
Subsystem of iCN718 strain model 470.3358, a genome-scale metabolic model of Acinetobacter baumannii strain 470.3358. It holds 7 reactions and 30 genes.

1. NADH dehydrogenase (ubiquinone-8 )
   H+ + Nicotinamide adenine dinucleotide - reduced + Ubiquinone-8 → Nicotinamide adenine dinucleotide + Ubiquinol-8  (cytosol)
   Genes: (ABAYE3048 and ABAYE3049 and ABAYE3050 and ABAYE3051 and ABAYE3052 and ABAYE3053 and ABAYE3054 and ABAYE3055 and ABAYE3056 and ABAYE3057 and ABAYE3058 and ABAYE3059 and ABAYE3060) and (ABAYE0977 or ABAYE1736)

2. NADH dehydrogenase (menaquinone-8 & 0 protons)
   H+ + Menaquinone 8 + Nicotinamide adenine dinucleotide - reduced → Menaquinol 8 + Nicotinamide adenine dinucleotide  (cytosol)
   Genes: (ABAYE3048 and ABAYE3049 and ABAYE3050 and ABAYE3051 and ABAYE3052 and ABAYE3053 and ABAYE3054 and ABAYE3055 and ABAYE3056 and ABAYE3057 and ABAYE3058 and ABAYE3059 and ABAYE3060) and (ABAYE0977 or ABAYE1736)

3. NADH dehydrogenase (demethylmenaquinone-8 & 0 protons)
   2-Demethylmenaquinone 8 + H+ + Nicotinamide adenine dinucleotide - reduced → 2-Demethylmenaquinol 8 + Nicotinamide adenine dinucleotide  (cytosol)
   Genes: (ABAYE3048 and ABAYE3049 and ABAYE3050 and ABAYE3051 and ABAYE3052 and ABAYE3053 and ABAYE3054 and ABAYE3055 and ABAYE3056 and ABAYE3057 and ABAYE3058 and ABAYE3059 and ABAYE3060) and (ABAYE0977 or ABAYE1736)

4. Succinate dehyrdogenase
   Flavin adenine dinucleotide reduced + Ubiquinone-8 → Flavin adenine dinucleotide oxidized + Ubiquinol-8  (cytosol)
   Genes: ABAYE0774 and ABAYE0775 and ABAYE0776 and sdhB [ABAYE0777]

5. Cytochrome oxidase bd (ubiquinol-8: 2 protons)
   2 H+ [cytosol] + 0.5 O2 [cytosol] + Ubiquinol-8 [cytosol] → H2O [cytosol] + 2 H+ [extracellular space] + Ubiquinone-8 [cytosol]
   Genes: ABAYE1385 and ABAYE1386 and ABAYE1387 and ABAYE1388 and ABAYE1389 and ((ABAYE1636 and ABAYE1637) or (ABAYE2219 and ABAYE2220))

6. Inorganic diphosphatase, EC 3.6.1.1
   H2O + Diphosphate → H+ + 2 Phosphate  (cytosol)
   Genes: ABAYE3675

7. Polyphosphate kinase
   ATP C10H12N5O13P3 + Phosphate ⇌ ADP C10H12N5O10P2 + Diphosphate  (cytosol)
   Genes: ABAYE2803

Genes: ABAYE3048, ABAYE3049, ABAYE3050, ABAYE3051, ABAYE3052, ABAYE3053, ABAYE3054, ABAYE3055, ABAYE3056, ABAYE3057, ABAYE3058, ABAYE3059, ABAYE3060, ABAYE0977, ABAYE1736, ABAYE0774, ABAYE0775, ABAYE0776, sdhB, ABAYE1385, ABAYE1386, ABAYE1387, ABAYE1388, ABAYE1389, ABAYE1636, ABAYE1637, ABAYE2219, ABAYE2220, ABAYE3675, ABAYE2803